One subsystem of bigg_iIT341-sbml3 (dengxiao01/model_contorl), a genome-scale metabolic model of Helicobacter pylori 26695: 3 reactions.
The model file names no subsystems; reactions are grouped by the subsystem or pathway that their identifiers have in BiGG, VMH, KEGG or MetaCyc, so a group may be only a fragment of its pathway.

1. mnxr95496c2c3
   acetamide [extracellular region] <-> acetamide [cytoplasm]
   MetaNetX MNXR95496

Boundary reactions, extracellular region, leaves the system: acetamide; 2-oxoglutarate.

Subsystem: Transport of unknown mechanism